Pathway: Ribosome - Corynebacterium pseudotuberculosis 42/02-A
KEGG pathway cos03010
Organism: Corynebacterium pseudotuberculosis 42/02-A (Prokaryotes > Bacteria > Actinomycetota > Corynebacterium)
Derived from the reference map by orthology, which does not show that the pathway is active here.
Class: Genetic Information Processing > Translation

[Genes]
- Cp4202_r01: 16S ribosomal RNA [K01977]
- Cp4202_r04: 16S ribosomal RNA [K01977]
- Cp4202_r09: 16S ribosomal RNA [K01977]
- Cp4202_r12: 16S ribosomal RNA [K01977]
- Cp4202_r02: 23S ribosomal RNA [K01980]
- Cp4202_r05: 23S ribosomal RNA [K01980]
- Cp4202_r08: 23S ribosomal RNA [K01980]
- Cp4202_r11: 23S ribosomal RNA [K01980]
- Cp4202_r03: 5S ribosomal RNA [K01985]
- Cp4202_r06: 5S ribosomal RNA [K01985]
- Cp4202_r07: 5S ribosomal RNA [K01985]
- Cp4202_r10: 5S ribosomal RNA [K01985]
- rpsA (Cp4202_0922): 30S ribosomal protein S1 [K02945]
- rpsB (Cp4202_1299): 30S ribosomal protein S2 [K02967]
- rpsC (Cp4202_0349): 30S ribosomal protein S3 [K02982]
- rpsD (Cp4202_0388): 30S ribosomal protein S4 [K02986]
- rpsE (Cp4202_0369): 30S ribosomal protein S5 [K02988]
- rpsF (Cp4202_2024): 30S ribosomal protein S6 [K02990]
- rpsG (Cp4202_0332): 30S ribosomal protein S7 [K02992]
- rpsH (Cp4202_0366): 30S ribosomal protein S8 [K02994]
- rpsI (Cp4202_0401): 30S ribosomal protein S9 [K02996]
- rpsJ (Cp4202_0342): 30S ribosomal protein S10 [K02946]
- rpsK (Cp4202_0387): 30S ribosomal protein S11 [K02948]
- rpsL (Cp4202_0331): 30S ribosomal protein S12 [K02950]
- rpsM (Cp4202_0386): 30S ribosomal protein S13 [K02952]
- rpsN (Cp4202_0648): 30S ribosomal protein S14 [K02954]
- rpsO (Cp4202_1258): 30S ribosomal protein S15 [K02956]
- rpsP (Cp4202_1314): 30S ribosomal protein S16 [K02959]
- rpsQ (Cp4202_0352): 30S ribosomal protein S17 [K02961]
- rpsR (Cp4202_0647): 30S ribosomal protein S18 [K02963]
- rpsS (Cp4202_0347): 30S ribosomal protein S19 [K02965]
- rpsT (Cp4202_1559): 30S ribosomal protein S20 [K02968]
- rplA (Cp4202_0306): 50S ribosomal protein L1 [K02863]
- rplB (Cp4202_0346): 50S ribosomal protein L2 [K02886]
- rplC (Cp4202_0343): 50S ribosomal protein L3 [K02906]
- rplD (Cp4202_0344): 50S ribosomal protein L4 [K02926]
- rplE (Cp4202_0361): 50S ribosomal protein L5 [K02931]
- rplF (Cp4202_0367): 50S ribosomal protein L6 [K02933]
- rplI (Cp4202_2022): 50S ribosomal protein L9 [K02939]
- rplJ (Cp4202_0310): 50S ribosomal protein L10 [K02864]
- rplK (Cp4202_0305): 50S ribosomal protein L11 [K02867]
- rplL (Cp4202_0311): 50S ribosomal protein L7/L12 [K02935]
- rplM (Cp4202_0400): 50S ribosomal protein L13 [K02871]
- rplN (Cp4202_0359): 50S ribosomal protein L14 [K02874]
- rplO (Cp4202_0371): 50S ribosomal protein L15 [K02876]
- rplP (Cp4202_0350): 50S ribosomal protein L16 [K02878]
- rplQ (Cp4202_0390): 50S ribosomal protein L17 [K02879]
- rplR (Cp4202_0368): 50S ribosomal protein L18 [K02881]
- rplS (Cp4202_1307): 50S ribosomal protein L19 [K02884]
- rplT (Cp4202_0935): 50S ribosomal protein L20 [K02887]
- rplU (Cp4202_1576): 50S ribosomal protein L21 [K02888]
- rplV (Cp4202_0348): 50S ribosomal protein L22 [K02890]
- rplW (Cp4202_0345): 50S ribosomal protein L23 [K02892]
- rplX (Cp4202_0360): 50S ribosomal protein L24 [K02895]
- rplY (Cp4202_0693): 50S ribosomal protein L25 [K02897]
- rpmA (Cp4202_1575): 50S ribosomal protein L27 [K02899]
- rpmB (Cp4202_0650): 50S ribosomal protein L28 [K02902]
- rpmC (Cp4202_0351): 50S ribosomal protein L29 [K02904]
- rpmD (Cp4202_0370): 50S ribosomal protein L30 [K02907]
- rpmE (Cp4202_0651): 50S ribosomal protein L31 [K02909]
- rpmF (Cp4202_0652): 50S ribosomal protein L32 [K02911]
- rpmG (Cp4202_0649): 50S ribosomal protein L33 [K02913]
- rpmH (Cp4202_2103): 50S ribosomal protein L34 [K02914]
- rpmI (Cp4202_0934): 50S ribosomal protein L35 [K02916]
- rpmJ (Cp4202_1668): 50S ribosomal protein L36 [K02919]
